One subsystem of EMBL GEMs Halomonas pantelleriensis AAP, a genome-scale metabolic model of Halomonas pantelleriensis AAP: 5 reactions and 3 genes.
The model file names no subsystems; reactions are grouped by the subsystem or pathway that their identifiers have in BiGG, VMH, KEGG or MetaCyc, so a group may be only a fragment of its pathway.

- CoA + H2O -> 2 H+ + Pantetheine 4'-phosphate + Adenosine 3',5'-bisphosphate in the cytosol. Acyl Carrier Protein Synthase (EC 3.6.1.-), encoded by WP_089656969.1.
- 4-Amino-5-hydroxymethyl-2-methylpyrimidine + CTP -> 4-Amino-2-methyl-5-phosphomethylpyrimidine + CDP + H+ in the cytosol. Hydroxymethylpyrimidine kinase (CTP), encoded by WP_089658008.1.
- 4-Amino-5-hydroxymethyl-2-methylpyrimidine + UTP -> 4-Amino-2-methyl-5-phosphomethylpyrimidine + H+ + UDP in the cytosol. Hydroxymethylpyrimidine kinase (UTP), encoded by WP_089658008.1.
- 4-Amino-5-hydroxymethyl-2-methylpyrimidine + GTP -> 4-Amino-2-methyl-5-phosphomethylpyrimidine + GDP + H+ in the cytosol. Hydroxymethylpyrimidine kinase (GTP), encoded by WP_089658008.1.
- D-4'-Phosphopantothenate + CTP + L-Cysteine -> N-((R)-4-Phosphopantothenoyl)-L-cysteine + CDP + H+ + Phosphate in the cytosol. Phosphopantothenate-cysteine ligase (EC 6.3.2.5), encoded by WP_089658930.1.

Genes: WP_089656969.1, WP_089658008.1, WP_089658930.1

Subsystem: Vitamins and Cofactor Biosynthesis